745368.0 (lanl/friendlyNets): Pentose and glucuronate interconversions
Organism: Gemmiger formicilis
15 reactions and 18 genes.
The model file names no subsystems; reactions are grouped by the subsystem or pathway that their identifiers have in BiGG, VMH, KEGG or MetaCyc, so a group may be only a fragment of its pathway.

1. UDP-glucose:NAD+ 6-oxidoreductase, EC 1.1.1.22
   2 NAD + UDP-glucose + H2O ⇌ 2 NADH + UDPglucuronate + 3 H+  (cytosol)
   Genes: WP_270459074.1 or WP_270461916.1 or WP_270461815.1

2. ATP:D-xylulose 5-phosphotransferase, EC 2.7.1.17
   D-Lyxulose + ATP → D-Xylulose5-phosphate + ADP + H+  (cytosol)
   Genes: WP_270461810.1

3. L-ribulose-5-phosphate 4-epimerase, EC 5.1.3.4
   L-ribulose-5-phosphate ⇌ D-Xylulose5-phosphate  (cytosol)
   Genes: WP_270461352.1 or WP_270461812.1

4. ATP:D-ribulose 5-phosphotransferase, EC 2.7.1.16, 2.7.1.47
   D-Ribulose + ATP → D-Ribulose5-phosphate + ADP + H+  (cytosol)
   Genes: WP_270461813.1

5. 5-Dehydro-4-deoxy-D-glucuronate ketol-isomerase, EC 5.3.1.17
   5-Dehydro-4-deoxy-D-glucuronate ⇌ 2,5-Diketo-3-deoxy-D-gluconate  (cytosol)
   Genes: kduI [WP_078783277.1]

6. 2-Dehydro-3-deoxy-D-gluconate:NAD+ 5-oxidoreductase, EC 1.1.1.125, 1.1.1.127
   2-keto-3-deoxygluconate + NAD ⇌ NADH + H+ + 2,5-Diketo-3-deoxy-D-gluconate  (cytosol)
   Genes: ACDE48_RS09095 [WP_227594895.1] or WP_270461601.1

7. D-Galacturonate aldose-ketose-isomerase, EC 5.3.1.12
   D-Galacturonate ⇌ D-Tagaturonate  (cytosol)
   Genes: WP_270460373.1 or ACDE48_RS11975 [WP_270441913.1]

8. D-Altronate:NAD+ 3-oxidoreductase, EC 1.1.1.58
   D-Altronate + NAD ⇌ NADH + H+ + D-Tagaturonate  (cytosol)
   Genes: WP_270460372.1

9. D-Galacturonate aldose-ketose-isomerase, EC 5.3.1.12
   galacturonate ⇌ D-Tagaturonate  (cytosol)
   Genes: WP_270460373.1 or ACDE48_RS11975 [WP_270441913.1]

10. ATP:L-ribulose 5-phosphotransferase, EC 2.7.1.16
   L-Ribulose + ATP → ADP + H+ + L-ribulose-5-phosphate  (cytosol)
   Genes: WP_270461813.1

11. ATP:L-xylulose 1-phosphotransferase, EC 2.7.1.5
   L-Lyxulose + ATP → L-Xylulose 1-phosphate + ADP + H+  (cytosol)
   Genes: WP_227594586.1 or WP_270462107.1

12. D-altronate hydro-lyase (2-dehydro-3-deoxy-D-gluconate-forming), EC 4.2.1.7
   D-Altronate → H2O + 2-keto-3-deoxygluconate  (cytosol)
   Genes: WP_270442862.1

13. D-Mannonate:NAD+ 5-oxidoreductase, EC 1.1.1.57
   D-Mannonate + NAD ⇌ D-Fructuronate + NADH + H+  (cytosol)
   Genes: WP_270461884.1

14. D-glucuronate aldose-ketose-isomerase, EC 5.3.1.12
   Glucuronate ⇌ D-Fructuronate  (cytosol)
   Genes: WP_270460373.1 or ACDE48_RS11975 [WP_270441913.1]

15. D-mannonate hydro-lyase, EC 4.2.1.8
   D-Mannonate → H2O + 2-keto-3-deoxygluconate  (cytosol)
   Genes: uxuA [WP_078784835.1]